Inorganic Ion Transport and Metabolism in Francisella philomiragia subsp. philomiragia ATCC 25017
Subsystem of KBase model GCF_000019285.1, a genome-scale metabolic model of Francisella philomiragia subsp. philomiragia ATCC 25017. It holds 7 reactions and 8 genes.
The model file names no subsystems; reactions are grouped by the subsystem or pathway that their identifiers have in BiGG, VMH, KEGG or MetaCyc, so a group may be only a fragment of its pathway.

- H2O [cytosol] + ATP [cytosol] + Cd2+ [cytosol] → ADP [cytosol] + Phosphate [cytosol] + H+ [cytosol] + Cd2+ [extracellular space]. Cadmium-translocating P-type ATPase (EC 3.6.3.3, 3.6.3.46, 3.A.3.-.-), encoded by FPHI_RS02260.
- H2O [cytosol] + ATP [cytosol] + Fe2+ [extracellular space] → ADP [cytosol] + Phosphate [cytosol] + H+ [cytosol] + Fe2+ [cytosol]. iron (II) transport via ABC system, encoded by FPHI_RS05690.
- H2O [cytosol] + ATP [cytosol] + Zn2+ [extracellular space] → ADP [cytosol] + Phosphate [cytosol] + Zn2+ [cytosol] + H+ [cytosol]. zinc transport via ABC system (EC 3.A.1.15.-, 7.2.2.s), encoded by FPHI_RS03290 and FPHI_RS03300 and FPHI_RS03295.
- H2O [cytosol] + ATP [cytosol] + K+ [extracellular space] → ADP [cytosol] + Phosphate [cytosol] + H+ [cytosol] + K+ [cytosol]. K(+)-importing ATPase (EC 3.6.3.10, 3.6.3.12, 7.2.2.d), encoded by FPHI_RS04580 or FPHI_RS04575 or FPHI_RS04585.
- H2O [cytosol] + ATP [cytosol] + fe3 [extracellular space] → ADP [cytosol] + Phosphate [cytosol] + H+ [cytosol] + fe3 [cytosol]. ATP phosphohydrolase (ferric-ion-transporting) (EC 3.6.3.30, 7.2.2.e), no gene assigned.
- H2O [cytosol] + ATP [cytosol] + Hg2+ [cytosol] → ADP [cytosol] + Phosphate [cytosol] + H+ [cytosol] + Hg2+ [extracellular space]. Mercury (Hg+2) ABC transporter, encoded by FPHI_RS02260.
- Sulfate + H+ → 2 O2 + H2S in the cytosol. Hydrogen sulfide oxidation, no gene assigned.